# Cardiolipin Biosynthesis CL(13:0/13:0/21:0/22:0) (PW308856)

Organism: Mus musculus
Category: Metabolic
Propagated by homology from PW226903

## Summary
Cardiolipin (CL) is an important component of the inner mitochondrial membrane where it constitutes about 20% of the total lipid composition. It is essential for the optimal function of numerous enzymes that are involved in mitochondrial energy metabolism (Wikipedia). Cardiolipin biosynthesis occurs mainly in the mitochondria, but there also exists an alternative synthesis route for CDP-diacylglycerol that takes place in the endoplasmic reticulum. This second route may supplement this pathway. All membrane-localized enzymes are coloured dark green in the image. First, dihydroxyacetone phosphate (or glycerone phosphate) from glycolysis is used by the cytosolic enzyme glycerol-3-phosphate dehydrogenase [NAD(+)] to synthesize sn-glycerol 3-phosphate. Second, the mitochondrial outer membrane enzyme glycerol-3-phosphate acyltransferase esterifies an acyl-group to the sn-1 position of sn-glycerol 3-phosphate to form 1-acyl-sn-glycerol 3-phosphate (lysophosphatidic acid or LPA). Third, the enzyme 1-acyl-sn-glycerol-3-phosphate acyltransferase converts LPA into phosphatidic acid (PA or 1,2-diacyl-sn-glycerol 3-phosphate) by esterifying an acyl-group to the sn-2 position of the glycerol backbone. PA is then transferred to the inner mitochondrial membrane to continue cardiolipin synthesis. Fourth, magnesium-dependent phosphatidate cytidylyltransferase catalyzes the conversion of PA into CDP-diacylglycerol. Fifth, CDP-diacylglycerol--glycerol-3-phosphate 3-phosphatidyltransferase synthesizes phosphatidylglycerophosphate (PGP). Sixth, phosphatidylglycerophosphatase and protein-tyrosine phosphatase dephosphorylates PGP to form phosphatidylglycerol (PG). Last, cardiolipin synthase catalyzes the synthesis of cardiolipin by transferring a phosphatidyl group from a second CDP-diacylglycerol to PG. It requires a divalent metal cation cofactor.